One subsystem of 224308.43 (emmamglass/ProbioticsAndWomensHealth), a genome-scale metabolic model of Bacillus subtilis subsp. subtilis str. 168: 4 reactions and 14 genes.
The model file names no subsystems; reactions are grouped by the subsystem or pathway that their identifiers have in BiGG, VMH, KEGG or MetaCyc, so a group may be only a fragment of its pathway.
Identifiers like bsu:BSU15520 are KEGG genes, often of other species, which seem to stand in for this genome's matching genes.

1. ATP:carbamate phosphotransferase, EC 2.7.2.2
   Carbamate + ATP ⇌ ADP + Carbamoylphosphate  (cytosol)
   Genes: bsu:BSU15520 or bsu:BSU11230 or bsu:BSU11240 or bsu:BSU15510 or haxi:HAALTHF_04080n

2. ethylnitronate:oxygen 2-oxidoreductase (nitrite-forming), EC 1.13.12.16
   Ethylnitronate + O2 + H+ + FMNH2 ⇌ H2O + FMN + Acetaldehyde + Nitrite  (cytosol)
   Genes: abut:Ami103574_14870 or bao:BAMF_2926 or bsu:BSU26800

3. ammonium-hydroxide:NADP+ oxidoreductase, EC 1.7.1.4
   Nitrite + 3 NADH + 4 H+ → NH4OH + H2O + 3 NAD  (cytosol)
   Genes: txy:Thexy_1692 or bsu:BSU03320 or bsu:BSU03300 or bsu:BSU03290

4. reduced ferredoxin:dinitrogen oxidoreductase (ATP-hydrolysing), EC 1.18.6.1
   N2 + 16 H2O + 16 ATP + 8 Reducedferredoxin ⇌ H2 + 16 ADP + 16 Phosphate + 2 NH3 + 6 H+ + 8 Oxidizedferredoxin  (cytosol)
   Genes: mvo:Mvol_0700 or mvn:Mevan_1152

Subsystem: Nitrogen metabolism